A KEGG organism pathway
Organism: Candidatus Competibacteraceae bacterium Lyne_18-Q3-R50-59_BATAC.383_cln (Prokaryotes > Bacteria > other Gammaproteobacteria > unclassified Gammaproteobacteria)
Derived from the reference map by orthology, which does not show that the pathway is active here.
Only part of this genome's gene assignments is listed here.

## Reaction sequence 1 (genes listed for only part of it)
Step 1: alpha-D-Glucose => alpha-D-Glucose 6-phosphate. Polyphosphate + alpha-D-Glucose <=> Polyphosphate + alpha-D-Glucose 6-phosphate (R02189, EC 2.7.1.63). Catalysed by polyphosphate glucokinase: IPM89_12095.
Step 2: alpha-D-Glucose 6-phosphate <=> D-Fructose 6-phosphate (R13199, EC 5.3.1.9). Catalysed by glucose-6-phosphate isomerase: pgi (IPM89_04445).
Step 3: D-Fructose 6-phosphate => D-Fructose 1,6-bisphosphate. ATP + D-Fructose 6-phosphate <=> ADP + D-Fructose 1,6-bisphosphate (R00756, EC 2.7.1.11). Catalysed by ATP-dependent phosphofructokinase / diphosphate-dependent phosphofructokinase: IPM89_05780.
Step 4: D-Fructose 1,6-bisphosphate <=> Glycerone phosphate + D-Glyceraldehyde 3-phosphate (R01068, EC 4.1.2.13). Catalysed by fructose-bisphosphate aldolase, class II: fbaA (IPM89_03885).
Step 5: Glycerone phosphate <=> D-Glyceraldehyde 3-phosphate. D-Glyceraldehyde 3-phosphate <=> Glycerone phosphate (R01015, EC 5.3.1.1). Catalysed by triosephosphate isomerase (TIM): IPM89_01220.
Step 6: D-Glyceraldehyde 3-phosphate <=> 3-Phospho-D-glyceroyl phosphate. D-Glyceraldehyde 3-phosphate + Orthophosphate + NAD+ <=> 3-Phospho-D-glyceroyl phosphate + NADH + H+ (R01061, EC 1.2.1.12). Catalysed by glyceraldehyde 3-phosphate dehydrogenase (phosphorylating): gap (IPM89_02180).
Step 7: 3-Phospho-D-glyceroyl phosphate <=> 3-Phospho-D-glycerate. Reaction R01512.
Step 8: 3-Phospho-D-glycerate <=> 2-Phospho-D-glycerate. 2-Phospho-D-glycerate <=> 3-Phospho-D-glycerate (R01518, EC 5.4.2.11). Catalysed by 2,3-bisphosphoglycerate-dependent phosphoglycerate mutase: gpmA (IPM89_01900).
Step 9: 2-Phospho-D-glycerate <=> Phosphoenolpyruvate. 2-Phospho-D-glycerate <=> Phosphoenolpyruvate + H2O (R00658, EC 4.2.1.11). Catalysed by enolase 1/2/3: eno (IPM89_12420).
Step 10: Phosphoenolpyruvate => Pyruvate. ATP + Pyruvate <=> ADP + Phosphoenolpyruvate (R00200, EC 2.7.1.40). Catalysed by pyruvate kinase: pyk (IPM89_02940).

## Reaction sequence 2
Step 1: D-Fructose 6-phosphate + D-Glyceraldehyde 3-phosphate <=> D-Erythrose 4-phosphate + D-Xylulose 5-phosphate (R01067, EC 2.2.1.1). Catalysed by transketolase: tkt (IPM89_02175).
Step 2: D-Erythrose 4-phosphate + D-Fructose 6-phosphate <=> Sedoheptulose 7-phosphate + D-Glyceraldehyde 3-phosphate. Sedoheptulose 7-phosphate + D-Glyceraldehyde 3-phosphate <=> D-Erythrose 4-phosphate + D-Fructose 6-phosphate (R08575, EC 2.2.1.2). Catalysed by transaldolase: tal (IPM89_12920).
Step 3: Sedoheptulose 7-phosphate + D-Glyceraldehyde 3-phosphate <=> D-Ribose 5-phosphate + D-Xylulose 5-phosphate (R01641, EC 2.2.1.1). Catalysed by transketolase: tkt.
Step 4: D-Xylulose 5-phosphate <=> D-Ribulose 5-phosphate. D-Ribulose 5-phosphate <=> D-Xylulose 5-phosphate (R01529, EC 5.1.3.1). Catalysed by ribulose-phosphate 3-epimerase: rpe (IPM89_03805).
Step 5: D-Ribulose 5-phosphate <=> D-Ribose 5-phosphate. D-Ribose 5-phosphate <=> D-Ribulose 5-phosphate (R01056, EC 5.3.1.6). Catalysed by ribose 5-phosphate isomerase A: rpiA (IPM89_02865).

## Reaction sequence 3
Step 1: Oxaloacetate + Acetyl-CoA <=> Citrate. Citrate + CoA <=> Acetyl-CoA + H2O + Oxaloacetate (R00351, EC 2.3.3.1). Catalysed by citrate synthase: IPM89_01845.
Step 2: Citrate => Isocitrate. Citrate <=> cis-Aconitate + H2O (R01325, EC 4.2.1.3). Catalysed by aconitate hydratase 2 / 2-methylisocitrate dehydratase: acnB (IPM89_06785). Then: Isocitrate <=> cis-Aconitate + H2O (R01900, EC 4.2.1.3). Catalysed by aconitate hydratase 2 / 2-methylisocitrate dehydratase: acnB. Alternatively: Citrate <=> Isocitrate (R01324, EC 4.2.1.3). Catalysed by aconitate hydratase 2 / 2-methylisocitrate dehydratase: acnB.
Step 3: Isocitrate => 2-Oxoglutarate. Isocitrate + NADP+ <=> Oxalosuccinate + NADPH + H+ (R01899, EC 1.1.1.42). Catalysed by isocitrate dehydrogenase: icd (IPM89_12885). Then: Oxalosuccinate <=> 2-Oxoglutarate + CO2 (R00268, EC 1.1.1.42). Catalysed by isocitrate dehydrogenase: icd. Alternatively: Isocitrate + NADP+ <=> 2-Oxoglutarate + CO2 + NADPH + H+ (R00267, EC 1.1.1.42). Catalysed by isocitrate dehydrogenase: icd.

## Reaction sequence 4
Step 1: Pyruvate + Thiamin diphosphate => 2-(alpha-Hydroxyethyl)thiamine diphosphate. Pyruvate + Thiamin diphosphate <=> 2-(alpha-Hydroxyethyl)thiamine diphosphate + CO2 (R00014, EC 1.2.4.1). Catalysed by pyruvate dehydrogenase E1 component: aceE (IPM89_02625).
Step 2: 2-(alpha-Hydroxyethyl)thiamine diphosphate + Enzyme N6-(lipoyl)lysine <=> [Dihydrolipoyllysine-residue acetyltransferase] S-acetyldihydrolipoyllysine + Thiamin diphosphate (R03270, EC 1.2.4.1). Catalysed by pyruvate dehydrogenase E1 component: aceE.
Step 3: [Dihydrolipoyllysine-residue acetyltransferase] S-acetyldihydrolipoyllysine => Acetyl-CoA + Enzyme N6-(dihydrolipoyl)lysine. Acetyl-CoA + Enzyme N6-(dihydrolipoyl)lysine <=> CoA + [Dihydrolipoyllysine-residue acetyltransferase] S-acetyldihydrolipoyllysine (R02569, EC 2.3.1.12). Catalysed by pyruvate dehydrogenase E2 component (dihydrolipoyllysine-residue acetyltransferase): aceF (IPM89_02620).
  Alternative to steps 1-3: Pyruvate => Acetyl-CoA. Pyruvate + CoA + NAD+ <=> Acetyl-CoA + CO2 + NADH + H+ (R00209, EC 1.2.1.104). Catalysed by pyruvate dehydrogenase E1 component: aceE; dihydrolipoyl dehydrogenase: lpdA (IPM89_11715); pyruvate dehydrogenase E2 component (dihydrolipoyllysine-residue acetyltransferase): aceF. Alternatively: 2 Reduced ferredoxin + Acetyl-CoA + CO2 + 2 H+ <=> 2 Oxidized ferredoxin + Pyruvate + CoA (R01196, EC 1.2.7.1). Catalysed by pyruvate-ferredoxin/flavodoxin oxidoreductase: nifJ (IPM89_00995). Alternatively: Pyruvate + CoA + Oxidized flavodoxin <=> Acetyl-CoA + CO2 + Reduced flavodoxin (R10866, EC 1.2.8.1). Catalysed by pyruvate-ferredoxin/flavodoxin oxidoreductase: nifJ.
Step 4: Enzyme N6-(dihydrolipoyl)lysine => Enzyme N6-(lipoyl)lysine. Enzyme N6-(dihydrolipoyl)lysine + NAD+ <=> Enzyme N6-(lipoyl)lysine + NADH + H+ (R07618, EC 1.8.1.4). Catalysed by dihydrolipoyl dehydrogenase: lpdA.

## Reaction sequence 5
Step 1: L-Serine => O-Acetyl-L-serine. L-Serine + Acetyl-CoA <=> O-Acetyl-L-serine + CoA (R00586, EC 2.3.1.30). Catalysed by serine O-acetyltransferase: cysE (IPM89_03445).
Step 2: O-Acetyl-L-serine + Hydrogen sulfide => L-Cysteine. O-Acetyl-L-serine + Hydrogen sulfide <=> L-Cysteine + Acetate (R00897, EC 2.5.1.47). Catalysed by cysteine synthase: cysK (IPM89_09730).

## Reaction sequence 6 (genes listed for only part of it)
Step 1: CO2 + D-Ribulose 1,5-bisphosphate => 3-Phospho-D-glycerate. Reaction R00024.
Step 2: 3-Phospho-D-glycerate <=> 3-Phospho-D-glyceroyl phosphate. Reaction R01512.
Step 3: 3-Phospho-D-glyceroyl phosphate <=> D-Glyceraldehyde 3-phosphate. Reaction R01061 (gap), as in step 6 of reaction sequence 1.
Step 4: D-Glyceraldehyde 3-phosphate <=> Glycerone phosphate. Reaction R01015 (IPM89_01220), as in step 5 of reaction sequence 1.
Step 5: D-Glyceraldehyde 3-phosphate + Glycerone phosphate <=> D-Fructose 1,6-bisphosphate. Reaction R01068 (fbaA), as in step 4 of reaction sequence 1.
Step 6: D-Fructose 1,6-bisphosphate => D-Fructose 6-phosphate. D-Fructose 1,6-bisphosphate + H2O <=> D-Fructose 6-phosphate + Orthophosphate (R00762, EC 3.1.3.11). Catalysed by fructose-1,6-bisphosphatase I: IPM89_10585.
Step 7: D-Fructose 6-phosphate + D-Glyceraldehyde 3-phosphate <=> D-Erythrose 4-phosphate + D-Xylulose 5-phosphate. Reaction R01067 (tkt), as in step 1 of reaction sequence 2.
Step 8: D-Erythrose 4-phosphate + Glycerone phosphate => Sedoheptulose 1,7-bisphosphate. Sedoheptulose 1,7-bisphosphate <=> Glycerone phosphate + D-Erythrose 4-phosphate (R01829, EC 4.1.2.13). Catalysed by fructose-bisphosphate aldolase, class II: fbaA.
Step 9: From the product of step 7: D-Erythrose 4-phosphate + D-Fructose 6-phosphate <=> Sedoheptulose 7-phosphate + D-Glyceraldehyde 3-phosphate. Reaction R08575 (tal), as in step 2 of reaction sequence 2.
Step 10: From the product of step 8: Sedoheptulose 1,7-bisphosphate => Sedoheptulose 7-phosphate. Reaction R01845.
Step 11: Sedoheptulose 7-phosphate + D-Glyceraldehyde 3-phosphate <=> D-Ribose 5-phosphate + D-Xylulose 5-phosphate. Reaction R01641 (tkt), as in step 3 of reaction sequence 2.
Step 12: D-Ribose 5-phosphate <=> D-Ribulose 5-phosphate. Reaction R01056 (rpiA), as in step 5 of reaction sequence 2.
Step 13: From the product of step 11: D-Xylulose 5-phosphate <=> D-Ribulose 5-phosphate. Reaction R01529 (rpe), as in step 4 of reaction sequence 2.
Step 14: D-Ribulose 5-phosphate => D-Ribulose 1,5-bisphosphate. Reaction R01523.

## Reaction sequence 7
Step 1: Glycine + Lipoylprotein <=> [Protein]-S8-aminomethyldihydrolipoyllysine + CO2 (R03425, EC 1.4.4.2). Catalysed by glycine cleavage system P protein (glycine dehydrogenase) subunit 1: gcvPA (IPM89_15320).
Step 2: [Protein]-S8-aminomethyldihydrolipoyllysine + Tetrahydrofolate <=> Dihydrolipoylprotein + 5,10-Methylenetetrahydrofolate + Ammonia (R04125, EC 2.1.2.10). Catalysed by glycine cleavage system T protein (aminomethyltransferase): gcvT (IPM89_15310).
Step 3: Dihydrolipoylprotein => Lipoylprotein. Dihydrolipoylprotein + NAD+ <=> Lipoylprotein + NADH + H+ (R03815, EC 1.8.1.4). Catalysed by dihydrolipoyl dehydrogenase: lpdA.
Step 4: From the substrate of step 2: Glycine + Tetrahydrofolate => Ammonia + 5,10-Methylenetetrahydrofolate. Glycine + Tetrahydrofolate + NAD+ <=> 5,10-Methylenetetrahydrofolate + Ammonia + CO2 + NADH + H+ (R01221, EC 1.4.1.27). Catalysed by glycine cleavage system P protein (glycine dehydrogenase) subunit 1: gcvPA; dihydrolipoyl dehydrogenase: lpdA; glycine cleavage system T protein (aminomethyltransferase): gcvT; glycine cleavage system H protein: gcvH (IPM89_15315).

## Reaction sequence 8 (genes listed for only part of it)
Step 1: 3-Phospho-D-glycerate => 3-Phosphonooxypyruvate. Reaction R01513.
Step 2: 3-Phosphonooxypyruvate => O-Phospho-L-serine. O-Phospho-L-serine + 2-Oxoglutarate <=> 3-Phosphonooxypyruvate + L-Glutamate (R04173, EC 2.6.1.52). Catalysed by phosphoserine aminotransferase: serC (IPM89_14245).
Step 3: O-Phospho-L-serine => L-Serine. O-Phospho-L-serine + H2O <=> L-Serine + Orthophosphate (R00582, EC 3.1.3.3). Catalysed by phosphoserine / homoserine phosphotransferase: thrH (IPM89_10085).

## Reaction sequence 9 (genes listed for only part of it)
Step 1: Phosphoenolpyruvate => Oxaloacetate. Orthophosphate + Oxaloacetate <=> H2O + Phosphoenolpyruvate + CO2 (R00345, EC 4.1.1.31). Catalysed by phosphoenolpyruvate carboxylase: ppc (IPM89_05145).
Step 2: Oxaloacetate <=> (S)-Malate. Reaction R00343.
Step 3: (S)-Malate <=> Pyruvate + CO2. Reaction R00216.
Step 4: Pyruvate => Phosphoenolpyruvate. ATP + Pyruvate + Orthophosphate <=> AMP + Phosphoenolpyruvate + Diphosphate (R00206, EC 2.7.9.1). Catalysed by pyruvate, orthophosphate dikinase: IPM89_00790.

## Further reactions
  Acetyl-CoA => Malonyl-CoA. ATP + Acetyl-CoA + HCO3- <=> ADP + Orthophosphate + Malonyl-CoA (R00742, EC 6.4.1.2). Catalysed by acetyl-CoA carboxylase, biotin carboxylase subunit: accC (IPM89_14135).
  (R)-Methylmalonyl-CoA <=> Succinyl-CoA (R00833, EC 5.4.99.2). Catalysed by methylmalonyl-CoA mutase: scpA (IPM89_03310).
  Succinyl-CoA <=> Succinate. Succinyl-CoA + (S)-Malate <=> Succinate + L-Malyl-CoA (R00406, EC 2.8.3.22). Catalysed by succinyl-CoA:(S)-malate CoA-transferase subunit A: IPM89_06360; succinyl-CoA:(S)-malate CoA-transferase subunit B: IPM89_06355.
  Succinate <=> Fumarate. Quinone + Succinate <=> Hydroquinone + Fumarate (R02164, EC 1.3.5.1). Catalysed by succinate dehydrogenase iron-sulfur subunit: IPM89_08620; succinate dehydrogenase cytochrome b subunit: sdhC (IPM89_08635); succinate dehydrogenase membrane anchor subunit: sdhD (IPM89_08630); succinate dehydrogenase flavoprotein subunit: frdA (IPM89_03080); succinate dehydrogenase iron-sulfur subunit: IPM89_03075; succinate dehydrogenase subunit C: IPM89_03070; succinate dehydrogenase subunit D: IPM89_03065.
  Acetoacetyl-CoA <=> Acetyl-CoA. 2 Acetyl-CoA <=> CoA + Acetoacetyl-CoA (R00238, EC 2.3.1.9). Catalysed by acetyl-CoA C-acetyltransferase: IPM89_05770, IPM89_11960.
  Succinate <=> Succinyl-CoA. ATP + Succinate + CoA <=> ADP + Orthophosphate + Succinyl-CoA (R00405, EC 6.2.1.5). Catalysed by succinyl-CoA synthetase alpha subunit: sucD (IPM89_03340); succinyl-CoA synthetase beta subunit: sucC (IPM89_03335).
  Acetoacetyl-CoA <=> (R)-3-Hydroxybutanoyl-CoA. (R)-3-Hydroxybutanoyl-CoA + NADP+ <=> Acetoacetyl-CoA + NADPH + H+ (R01977, EC 1.1.1.36). Catalysed by acetoacetyl-CoA reductase: phbB (IPM89_11955).
  Crotonoyl-CoA => (2S)-Ethylmalonyl-CoA. (2S)-Ethylmalonyl-CoA + NADP+ <=> Crotonoyl-CoA + CO2 + NADPH + H+ (R09291, EC 1.3.1.85). Catalysed by crotonyl-CoA carboxylase/reductase: ccrA (IPM89_03195), ccrA (IPM89_03765).
  (2R)-Ethylmalonyl-CoA <=> (2S)-Methylsuccinyl-CoA (R09292, EC 5.4.99.63). Catalysed by ethylmalonyl-CoA mutase: IPM89_03185.
  Hydroxypyruvate => D-Glycerate. D-Glycerate + NAD+ <=> Hydroxypyruvate + NADH + H+ (R01388, EC 1.1.1.29). Catalysed by glycerate dehydrogenase: IPM89_14345.
  Acetyl phosphate <=> Acetyl-CoA. Acetyl-CoA + Orthophosphate <=> CoA + Acetyl phosphate (R00230, EC 2.3.1.8). Catalysed by phosphate acetyltransferase: pta (IPM89_02425).
  Acetate => Acetyl-CoA. ATP + Acetate + CoA <=> AMP + Diphosphate + Acetyl-CoA (R00235, EC 6.2.1.1). Catalysed by acetyl-CoA synthetase: acsA (IPM89_03960), acs (IPM89_11690).
  10-Formyltetrahydrofolate => 5,10-Methenyltetrahydrofolate. 5,10-Methenyltetrahydrofolate + H2O <=> 10-Formyltetrahydrofolate + H+ (R01655, EC 3.5.4.9). Catalysed by methylenetetrahydrofolate dehydrogenase (NADP+) / methenyltetrahydrofolate cyclohydrolase: folD (IPM89_03245).
  5,10-Methenyltetrahydrofolate => 5,10-Methylenetetrahydrofolate. 5,10-Methylenetetrahydrofolate + NADP+ <=> 5,10-Methenyltetrahydrofolate + NADPH (R01220, EC 1.5.1.5). Catalysed by methylenetetrahydrofolate dehydrogenase (NADP+) / methenyltetrahydrofolate cyclohydrolase: folD.
  5,10-Methylenetetrahydrofolate => 5-Methyltetrahydrofolate. 5-Methyltetrahydrofolate + NAD+ <=> 5,10-Methylenetetrahydrofolate + NADH + H+ (R07168, EC 1.5.1.54). Catalysed by methylenetetrahydrofolate reductase (NADH): metF (IPM89_08680).
  Propanoyl-CoA => Propenoyl-CoA. Electron-transferring flavoprotein + Propanoyl-CoA <=> Reduced electron-transferring flavoprotein + Propenoyl-CoA (R04432, EC 1.3.8.1). Catalysed by butyryl-CoA dehydrogenase: IPM89_08950.
  (Z)-But-2-ene-1,2,3-tricarboxylate <=> (2S,3R)-3-Hydroxybutane-1,2,3-tricarboxylate. (2S,3R)-3-Hydroxybutane-1,2,3-tricarboxylate <=> (Z)-But-2-ene-1,2,3-tricarboxylate + H2O (R04425, EC 4.2.1.99). Catalysed by aconitate hydratase 2 / 2-methylisocitrate dehydratase: acnB.
  Isocitrate => Glyoxylate. Isocitrate <=> Succinate + Glyoxylate (R00479, EC 4.1.3.1). Catalysed by isocitrate/methylisocitrate lyase: aceA (IPM89_07365).
  Butanoyl-CoA => Crotonoyl-CoA. Butanoyl-CoA + FAD <=> FADH2 + Crotonoyl-CoA (R01175, EC 1.3.8.1). Catalysed by butyryl-CoA dehydrogenase: IPM89_08950.
  (S)-3-Hydroxybutanoyl-CoA <=> Acetoacetyl-CoA. (S)-3-Hydroxybutanoyl-CoA + NADP+ <=> Acetoacetyl-CoA + NADPH + H+ (R01976, EC 1.1.1.157). Catalysed by 3-hydroxybutyryl-CoA dehydrogenase: IPM89_04525.
  2-Oxoglutarate => Succinyl-CoA. 2-Oxoglutarate + CoA + NAD+ <=> Succinyl-CoA + CO2 + NADH + H+ (R08549, EC 1.2.1.105). Catalysed by dihydrolipoyl dehydrogenase: lpdA; 2-oxoglutarate dehydrogenase E2 component (dihydrolipoamide succinyltransferase): odhB (IPM89_11710).
  alpha-D-Glucose 6-phosphate <=> beta-D-Fructose 6-phosphate (R02740, EC 5.3.1.9). Catalysed by glucose-6-phosphate isomerase: pgi.
  L-Serine => Ammonia + Pyruvate. L-Serine <=> Pyruvate + Ammonia (R00220, EC 4.3.1.19). Catalysed by threonine dehydratase: ilvA (IPM89_02860).
  Formaldehyde => Formate. S-Formylglutathione + H2O <=> Formate + Glutathione (R00527, EC 3.1.2.12). Catalysed by S-formylglutathione hydrolase: fghA (IPM89_11290).

Name of this pathway: Carbon metabolism - Candidatus Competibacteraceae bacterium Lyne_18-Q3-R50-59_BATAC.383_cln
KEGG pathway cbly01200
Class: Pathway map

## Modules complete in this genome
  Cysteine biosynthesis, serine => cysteine (M00021)
  Citrate cycle, first carbon oxidation, oxaloacetate => 2-oxoglutarate (M00010)
  Citrate cycle, second carbon oxidation, 2-oxoglutarate => oxaloacetate (M00011)
  Glyoxylate cycle (M00012)
  Glycolysis, core module involving three-carbon compounds (M00002)
  Glycolysis (Embden-Meyerhof pathway), glucose => pyruvate (M00001)
  Pentose phosphate pathway, non-oxidative phase, fructose-6P => ribose-5P (M00007)
  Phosphate acetyltransferase-acetate kinase pathway, acetyl-CoA => acetate (M00579)
  Pyruvate oxidation, pyruvate => acetyl-CoA (M00307)
  CAM (Crassulacean acid metabolism), light (M00169)
